Pathway: Sulfur cycle - Heyndrickxia sporothermodurans
KEGG pathway hspo01320
Organism: Heyndrickxia sporothermodurans (Prokaryotes > Bacteria > Bacilli > Heyndrickxia)
The steps and any description are KEGG's general ones. This genome's genes are matched to them by orthology.
Only part of this genome's gene assignments is listed here.
Class: Pathway map

Reactions:
Hydrogen sulfide => L-Cysteine. O-Acetyl-L-serine + Hydrogen sulfide <=> L-Cysteine + Acetate (R00897, EC 2.5.1.47). Catalysed by cysteine synthase: cysK (JGZ69_08015).

Modules complete in this genome:
Cysteine biosynthesis, serine => cysteine (M00021)
